One subsystem of Fig3A_workspace (cristalzucsd/Achromobacter_xylosoxidans), a genome-scale metabolic model of Achromobacter: 275 reactions and 243 genes (part 2 of 2).

140. Phosphatidate transport via ABC system (n-C12:0, periplasm)
   ATP [cytosol] + H2O [cytosol] + 1,2-didodecanoyl-sn-glycerol 3-phosphate [cytosol] -> H+ [cytosol] + ADP [cytosol] + Phosphate [cytosol] + 1,2-didodecanoyl-sn-glycerol 3-phosphate [periplasm]
   Genes: 222.273.peg.1954

141. Phosphatidate transport via ABC system (n-C16:0, periplasm)
   1,2-dihexadecanoyl-sn-glycerol 3-phosphate [cytosol] + ATP [cytosol] + H2O [cytosol] -> H+ [cytosol] + ADP [cytosol] + Phosphate [cytosol] + 1,2-dihexadecanoyl-sn-glycerol 3-phosphate [periplasm]
   Genes: 222.273.peg.1954

142. D-alanyl-D-alanine (DalaDala) transport via ABC system (periplasm)
   D-Alanyl-D-alanine [periplasm] + ATP [cytosol] + H2O [cytosol] -> H+ [cytosol] + ADP [cytosol] + Phosphate [cytosol] + D-Alanyl-D-alanine [cytosol]
   Genes: (222.273.peg.2365 and 222.273.peg.2531 and 222.273.peg.3027 and 222.273.peg.1451) or (222.273.peg.2369 and 222.273.peg.1452 and 222.273.peg.1914 and 222.273.peg.2532)

143. Hexanoate transport via proton symport, reversible (periplasm)
   H+ [periplasm] + Hexanoate (n-C6:0) [periplasm] <-> H+ [cytosol] + Hexanoate (n-C6:0) [cytosol]
   Genes: 222.273.peg.5601

144. Sn-glycerol-3-phosphoethanolamine transport via ABC system (periplasm)
   Sn-Glycero-3-phosphoethanolamine [periplasm] + ATP [cytosol] + H2O [cytosol] -> H+ [cytosol] + ADP [cytosol] + Phosphate [cytosol] + Sn-Glycero-3-phosphoethanolamine [cytosol]
   Genes: (222.273.peg.145 or 222.273.peg.3154) and (222.273.peg.146 or 222.273.peg.3157) and 222.273.peg.3156 and 222.273.peg.3155

145. Sn-glycerol-3-phosphocholine transport via ABC system (periplasm)
   ATP [cytosol] + Sn-Glycero-3-phosphocholine [periplasm] + H2O [cytosol] -> H+ [cytosol] + Sn-Glycero-3-phosphocholine [cytosol] + ADP [cytosol] + Phosphate [cytosol]
   Genes: (222.273.peg.145 or 222.273.peg.3154) and (222.273.peg.146 or 222.273.peg.3157) and 222.273.peg.3156 and 222.273.peg.3155

146. Phosphatidate transport via ABC system (n-C18:1, periplasm)
   1,2-dioctadec-11-enoyl-sn-glycerol 3-phosphate [cytosol] + ATP [cytosol] + H2O [cytosol] -> H+ [cytosol] + ADP [cytosol] + Phosphate [cytosol] + 1,2-dioctadec-11-enoyl-sn-glycerol 3-phosphate [periplasm]
   Genes: 222.273.peg.1954

147. L-Prolinylglycine (Pro-Gly) transport via ABC system (periplasm)
   ATP [cytosol] + L-Prolinylglycine [periplasm] + H2O [cytosol] -> L-Prolinylglycine [cytosol] + H+ [cytosol] + ADP [cytosol] + Phosphate [cytosol]
   Genes: (222.273.peg.2365 and 222.273.peg.2531 and 222.273.peg.3027 and 222.273.peg.1451) or (222.273.peg.2369 and 222.273.peg.1452 and 222.273.peg.1914 and 222.273.peg.2532)

148. 2-Acyl-sn-glycero-3-phosphoglycerol (n-C14:0) transporter via facilitated diffusion (periplasm)
   2-Acyl-sn-glycero-3-phosphoglycerol (n-C14:0) [periplasm] -> 2-Acyl-sn-glycero-3-phosphoglycerol (n-C14:0) [cytosol]
   Genes: 222.273.peg.1346

149. 2-Acyl-sn-glycero-3-phosphoglycerol (n-C16:0) transporter via facilitated diffusion (periplasm)
   2-Acyl-sn-glycero-3-phosphoglycerol (n-C16:0) [periplasm] -> 2-Acyl-sn-glycero-3-phosphoglycerol (n-C16:0) [cytosol]
   Genes: 222.273.peg.1346

150. Phosphatidylglycerol transport via ABC system (n-C16:0, periplasm)
   ATP [cytosol] + Phosphatidylglycerol (dihexadecanoyl, n-C16:0) [cytosol] + H2O [cytosol] -> H+ [cytosol] + ADP [cytosol] + Phosphate [cytosol] + Phosphatidylglycerol (dihexadecanoyl, n-C16:0) [periplasm]
   Genes: 222.273.peg.1954

151. Fructose transport via PEP:Pyr PTS (f6p generating) (periplasm)
   Phosphoenolpyruvate [cytosol] + D-Fructose [periplasm] -> D-Fructose 6-phosphate [cytosol] + Pyruvate [cytosol]
   Genes: 222.273.peg.2198

152. Phosphatidylglycerophosphate transport via ABC system (n-C14:0, periplasm)
   ATP [cytosol] + Phosphatidylglycerophosphate (ditetradecanoyl, n-C14:0) [cytosol] + H2O [cytosol] -> H+ [cytosol] + ADP [cytosol] + Phosphate [cytosol] + Phosphatidylglycerophosphate (ditetradecanoyl, n-C14:0) [periplasm]
   Genes: 222.273.peg.1954

153. Hydrogen transport diffusion (periplasm)
   Hydrogen [periplasm] <-> Hydrogen [cytosol]
   Genes: none (spontaneous)

154. D-glucosamine transport via PEP:Pyr PTS (periplasm)
   Phosphoenolpyruvate [cytosol] + D-Glucosamine [periplasm] -> D-Glucosamine 6-phosphate [cytosol] + Pyruvate [cytosol]
   Genes: 222.273.peg.2198

155. KDO(2)-lipid IV A transport via ABC system (periplasm)
   ATP [cytosol] + H2O [cytosol] + KDO(2)-lipid IV(A) [cytosol] -> H+ [cytosol] + ADP [cytosol] + Phosphate [cytosol] + KDO(2)-lipid IV(A) [periplasm]
   Genes: 222.273.peg.1954

156. Phosphatidylethanolamine transport via ABC system (n-C14:1, periplasm)
   ATP [cytosol] + Phosphatidylethanolamine (ditetradec-7-enoyl, n-C14:1) [cytosol] + H2O [cytosol] -> H+ [cytosol] + ADP [cytosol] + Phosphate [cytosol] + Phosphatidylethanolamine (ditetradec-7-enoyl, n-C14:1) [periplasm]
   Genes: 222.273.peg.1954

157. Phosphatidylethanolamine transport via ABC system (n-C16:0, periplasm)
   ATP [cytosol] + Phosphatidylethanolamine (dihexadecanoyl, n-C16:0) [cytosol] + H2O [cytosol] -> H+ [cytosol] + ADP [cytosol] + Phosphate [cytosol] + Phosphatidylethanolamine (dihexadecanoyl, n-C16:0) [periplasm]
   Genes: 222.273.peg.1954

158. Phosphatidylethanolamine transport via ABC system (n-C16:1, periplasm)
   ATP [cytosol] + H2O [cytosol] + Phosphatidylethanolamine (dihexadec-9enoyl, n-C16:1) [cytosol] -> H+ [cytosol] + ADP [cytosol] + Phosphate [cytosol] + Phosphatidylethanolamine (dihexadec-9enoyl, n-C16:1) [periplasm]
   Genes: 222.273.peg.1954

159. Phosphatidylglycerol transport via ABC system (n-C14:0, periplasm)
   ATP [cytosol] + H2O [cytosol] + Phosphatidylglycerol (ditetradecanoyl, n-C14:0) [cytosol] -> H+ [cytosol] + ADP [cytosol] + Phosphate [cytosol] + Phosphatidylglycerol (ditetradecanoyl, n-C14:0) [periplasm]
   Genes: 222.273.peg.1954

160. Phosphatidylglycerol transport via ABC system (n-C14:1, periplasm)
   ATP [cytosol] + H2O [cytosol] + Phosphatidylglycerol (ditetradec-7-enoyl, n-C14:1) [cytosol] -> H+ [cytosol] + Phosphatidylglycerol (ditetradec-7-enoyl, n-C14:1) [periplasm] + ADP [cytosol] + Phosphate [cytosol]
   Genes: 222.273.peg.1954

161. Phosphatidylglycerol transport via ABC system (n-C18:0, periplasm)
   ATP [cytosol] + Phosphatidylglycerol (dioctadecanoyl, n-C18:0) [cytosol] + H2O [cytosol] -> H+ [cytosol] + ADP [cytosol] + Phosphate [cytosol] + Phosphatidylglycerol (dioctadecanoyl, n-C18:0) [periplasm]
   Genes: 222.273.peg.1954

162. Phosphatidylglycerol transport via ABC system (n-C18:1, periplasm)
   ATP [cytosol] + H2O [cytosol] + Phosphatidylglycerol (dioctadec-11-enoyl, n-C18:1) [cytosol] -> H+ [cytosol] + ADP [cytosol] + Phosphate [cytosol] + Phosphatidylglycerol (dioctadec-11-enoyl, n-C18:1) [periplasm]
   Genes: 222.273.peg.1954

163. Phosphatidylglycerophosphate transport via ABC system (n-C14:1, periplasm)
   Phosphatidylglycerophosphate (ditetradec-7-enoyl, n-C14:1) [cytosol] + ATP [cytosol] + H2O [cytosol] -> H+ [cytosol] + ADP [cytosol] + Phosphate [cytosol] + Phosphatidylglycerophosphate (ditetradec-7-enoyl, n-C14:1) [periplasm]
   Genes: 222.273.peg.1954

164. Phosphatidylglycerophosphate transport via ABC system (n-C16:0, periplasm)
   ATP [cytosol] + Phosphatidylglycerophosphate (dihexadecanoyl, n-C16:0) [cytosol] + H2O [cytosol] -> H+ [cytosol] + Phosphatidylglycerophosphate (dihexadecanoyl, n-C16:0) [periplasm] + ADP [cytosol] + Phosphate [cytosol]
   Genes: 222.273.peg.1954

165. Phosphatidylglycerophosphate transport via ABC system (n-C18:0, periplasm)
   ATP [cytosol] + H2O [cytosol] + Phosphatidylglycerophosphate (dioctadecanoyl, n-C18:0) [cytosol] -> H+ [cytosol] + ADP [cytosol] + Phosphate [cytosol] + Phosphatidylglycerophosphate (dioctadecanoyl, n-C18:0) [periplasm]
   Genes: 222.273.peg.5293

166. Phosphatidate transport via ABC system (n-C14:0, periplasm)
   1,2-ditetradecanoyl-sn-glycerol 3-phosphate [cytosol] + ATP [cytosol] + H2O [cytosol] -> H+ [cytosol] + ADP [cytosol] + Phosphate [cytosol] + 1,2-ditetradecanoyl-sn-glycerol 3-phosphate [periplasm]
   Genes: 222.273.peg.1954

167. Phosphatidylglycerol transport via ABC system (n-C12:0, periplasm)
   Phosphatidylglycerol (didodecanoyl, n-C12:0) [cytosol] + ATP [cytosol] + H2O [cytosol] -> H+ [cytosol] + ADP [cytosol] + Phosphate [cytosol] + Phosphatidylglycerol (didodecanoyl, n-C12:0) [periplasm]
   Genes: 222.273.peg.1954

168. Phosphatidylethanolamine transport via ABC system (n-C14:0, periplasm)
   ATP [cytosol] + H2O [cytosol] + Phosphatidylethanolamine (ditetradecanoyl, n-C14:0) [cytosol] -> H+ [cytosol] + Phosphatidylethanolamine (ditetradecanoyl, n-C14:0) [periplasm] + ADP [cytosol] + Phosphate [cytosol]
   Genes: 222.273.peg.1954

169. 2-Acyl-sn-glycero-3-phosphoethanolamine (n-C14:0) transporter via facilitated diffusion (periplasm)
   2-Acyl-sn-glycero-3-phosphoethanolamine (n-C14:0) [periplasm] -> 2-Acyl-sn-glycero-3-phosphoethanolamine (n-C14:0) [cytosol]
   Genes: 222.273.peg.1346

170. 2-Acyl-sn-glycero-3-phosphoethanolamine (n-C16:0) transporter via facilitated diffusion (periplasm)
   2-Acyl-sn-glycero-3-phosphoethanolamine (n-C16:0) [periplasm] -> 2-Acyl-sn-glycero-3-phosphoethanolamine (n-C16:0) [cytosol]
   Genes: 222.273.peg.1346

171. 2-Acyl-sn-glycero-3-phosphoethanolamine (n-C18:0) transporter via facilitated diffusion (periplasm)
   2-Acyl-sn-glycero-3-phosphoethanolamine (n-C18:0) [periplasm] -> 2-Acyl-sn-glycero-3-phosphoethanolamine (n-C18:0) [cytosol]
   Genes: 222.273.peg.1346

172. 2-Acyl-sn-glycero-3-phosphoethanolamine (n-C14:1) transporter via facilitated diffusion (periplasm)
   2-Acyl-sn-glycero-3-phosphoethanolamine (n-C14:1) [periplasm] -> 2-Acyl-sn-glycero-3-phosphoethanolamine (n-C14:1) [cytosol]
   Genes: 222.273.peg.1346

173. 2-Acyl-sn-glycero-3-phosphoethanolamine (n-C16:1) transporter via facilitated diffusion (periplasm)
   2-Acyl-sn-glycero-3-phosphoethanolamine (n-C16:1) [periplasm] -> 2-Acyl-sn-glycero-3-phosphoethanolamine (n-C16:1) [cytosol]
   Genes: 222.273.peg.1346

174. 2-Acyl-sn-glycero-3-phosphatidate (n-C16:1) transporter via facilitated diffusion (periplasm)
   2-hexadec-9-enoyl-sn-glycerol 3-phosphate [periplasm] -> 2-hexadec-9-enoyl-sn-glycerol 3-phosphate [cytosol]
   Genes: 222.273.peg.1346

175. 2-Acyl-sn-glycero-3-phosphatidate (n-C18:1) transporter via facilitated diffusion (periplasm)
   2-octadec-11-enoyl-sn-glycerol 3-phosphate [periplasm] -> 2-octadec-11-enoyl-sn-glycerol 3-phosphate [cytosol]
   Genes: 222.273.peg.1346

176. 2-Acyl-sn-glycero-3-phosphoglycerol (n-C12:0) transporter via facilitated diffusion (periplasm)
   2-Acyl-sn-glycero-3-phosphoglycerol (n-C12:0) [periplasm] -> 2-Acyl-sn-glycero-3-phosphoglycerol (n-C12:0) [cytosol]
   Genes: 222.273.peg.1346

177. Phosphatidate transport via ABC system (n-C14:1, periplasm)
   1,2-ditetradec-7-enoyl-sn-glycerol 3-phosphate [cytosol] + ATP [cytosol] + H2O [cytosol] -> H+ [cytosol] + ADP [cytosol] + Phosphate [cytosol] + 1,2-ditetradec-7-enoyl-sn-glycerol 3-phosphate [periplasm]
   Genes: 222.273.peg.1954

178. Phosphatidate transport via ABC system (n-C16:1, periplasm)
   ATP [cytosol] + 1,2-dihexadec-9-enoyl-sn-glycerol 3-phosphate [cytosol] + H2O [cytosol] -> H+ [cytosol] + ADP [cytosol] + Phosphate [cytosol] + 1,2-dihexadec-9-enoyl-sn-glycerol 3-phosphate [periplasm]
   Genes: 222.273.peg.1954

179. Phosphatidate transport via ABC system (n-C18:0, periplasm)
   ATP [cytosol] + H2O [cytosol] + 1,2-dioctadecanoyl-sn-glycerol 3-phosphate [cytosol] -> H+ [cytosol] + ADP [cytosol] + Phosphate [cytosol] + 1,2-dioctadecanoyl-sn-glycerol 3-phosphate [periplasm]
   Genes: 222.273.peg.1954

180. Phosphatidylethanolamine transport via ABC system (n-C12:0, periplasm)
   ATP [cytosol] + Phosphatidylethanolamine (didodecanoyl, n-C12:0) [cytosol] + H2O [cytosol] -> H+ [cytosol] + Phosphatidylethanolamine (didodecanoyl, n-C12:0) [periplasm] + ADP [cytosol] + Phosphate [cytosol]
   Genes: 222.273.peg.1954

181. Phosphatidylethanolamine transport via ABC system (n-C18:0, periplasm)
   ATP [cytosol] + H2O [cytosol] + Phosphatidylethanolamine (dioctadecanoyl, n-C18:0) [cytosol] -> H+ [cytosol] + ADP [cytosol] + Phosphate [cytosol] + Phosphatidylethanolamine (dioctadecanoyl, n-C18:0) [periplasm]
   Genes: 222.273.peg.1954

182. Thiol:disulfide reductase (DsbC)
   Fused thiol:disulfide interchange protein (reduced) [cytosol] + Protein disulfide isomerase II (oxidized) [periplasm] -> Fused thiol:disulfide interchange protein (oxidized) [cytosol] + Protein disulfide isomerase II (reduced) [periplasm]
   Genes: 222.273.peg.413

183. L-Cysteinylglycine (Cys-Gly) transport via ABC system (periplasm)
   ATP [cytosol] + Cys Gly [periplasm] + H2O [cytosol] -> H+ [cytosol] + Cys Gly [cytosol] + ADP [cytosol] + Phosphate [cytosol]
   Genes: 222.273.peg.2365 and (222.273.peg.1455 or 222.273.peg.1456 or 222.273.peg.2369)

184. 2-Acyl-sn-glycero-3-phosphoethanolamine (n-C18:1) transporter via facilitated diffusion (periplasm)
   2-Acyl-sn-glycero-3-phosphoethanolamine (n-C18:1) [periplasm] -> 2-Acyl-sn-glycero-3-phosphoethanolamine (n-C18:1) [cytosol]
   Genes: 222.273.peg.1346

185. 2-Acyl-sn-glycero-3-phosphatidate (n-C14:0) transporter via facilitated diffusion (periplasm)
   2-tetradecanoyl-sn-glycerol 3-phosphate [periplasm] -> 2-tetradecanoyl-sn-glycerol 3-phosphate [cytosol]
   Genes: 222.273.peg.1346

186. 2-Acyl-sn-glycero-3-phosphatidate (n-C16:0) transporter via facilitated diffusion (periplasm)
   2-hexadecanoyl-sn-glycerol 3-phosphate [periplasm] -> 2-hexadecanoyl-sn-glycerol 3-phosphate [cytosol]
   Genes: 222.273.peg.1346

187. 2-Acyl-sn-glycero-3-phosphatidate (n-C18:0) transporter via facilitated diffusion (periplasm)
   2-octadecanoyl-sn-glycerol 3-phosphate [periplasm] -> 2-octadecanoyl-sn-glycerol 3-phosphate [cytosol]
   Genes: 222.273.peg.1346

188. 2-Acyl-sn-glycero-3-phosphatidate (n-C14:1) transporter via facilitated diffusion (periplasm)
   2-tetradec-7-enoyl-sn-glycerol 3-phosphate [periplasm] -> 2-tetradec-7-enoyl-sn-glycerol 3-phosphate [cytosol]
   Genes: 222.273.peg.1346

189. Phosphatidylethanolamine transport via ABC system (n-C18:1, periplasm)
   ATP [cytosol] + Phosphatidylethanolamine (dioctadec-11-enoyl, n-C18:1) [cytosol] + H2O [cytosol] -> H+ [cytosol] + ADP [cytosol] + Phosphate [cytosol] + Phosphatidylethanolamine (dioctadec-11-enoyl, n-C18:1) [periplasm]
   Genes: 222.273.peg.1954

190. Thiol:disulfide reductase (DsbG)
   Fused thiol:disulfide interchange protein (reduced) [cytosol] + Periplasmic disulfide isomerase/thiol-disulphide oxidase (oxidized) [periplasm] -> Fused thiol:disulfide interchange protein (oxidized) [cytosol] + Periplasmic disulfide isomerase/thiol-disulphide oxidase (reduced) [periplasm]
   Genes: 222.273.peg.5216 or 222.273.peg.5978

191. 5-Dehydro-D-gluconate transport via proton symport, reversible (periplasm)
   H+ [periplasm] + 5-Dehydro-D-gluconate [periplasm] <-> H+ [cytosol] + 5-Dehydro-D-gluconate [cytosol]
   Genes: 222.273.peg.182

192. D-galactonate transport via proton symport (periplasm)
   H+ [periplasm] + D-Galactonate [periplasm] -> H+ [cytosol] + D-Galactonate [cytosol]
   Genes: 222.273.peg.5494

193. D-serine transport in via proton symport (periplasm)
   H+ [periplasm] + D-Serine [periplasm] -> H+ [cytosol] + D-Serine [cytosol]
   Genes: 222.273.peg.321

194. L-alanine transport in via sodium symport (periplasm)
   Sodium [periplasm] + L-Alanine [periplasm] -> L-Alanine [cytosol] + Sodium [cytosol]

195. Na+/Propionate symporter (periplasm)
   Sodium [periplasm] + Propionate (n-C3:0) [periplasm] -> Propionate (n-C3:0) [cytosol] + Sodium [cytosol]
   Genes: 222.273.peg.3967

196. Orotate transport via proton symport (2 H) (periplasm)
   2 H+ [periplasm] + Orotate [periplasm] -> 2 H+ [cytosol] + Orotate [cytosol]
   Genes: 222.273.peg.5190

197. D-Malate transport via proton symport (2 H) (periplasm)
   2 H+ [periplasm] + D-Malate [periplasm] -> 2 H+ [cytosol] + D-Malate [cytosol]
   Genes: 222.273.peg.2030

198. Fructoselysine transport via proton symport (periplasm)
   H+ [periplasm] + Fructoselysine [periplasm] -> H+ [cytosol] + Fructoselysine [cytosol]
   Genes: 222.273.peg.3212

199. Psicoselysine transport via proton symport (periplasm)
   H+ [periplasm] + Psicoselysine [periplasm] -> H+ [cytosol] + Psicoselysine [cytosol]
   Genes: 222.273.peg.3212

200. L-alanine transport in via proton symport (periplasm)
   H+ [periplasm] + L-Alanine [periplasm] -> H+ [cytosol] + L-Alanine [cytosol]
   Genes: 222.273.peg.321

201. Beta-alanine transport in via proton symport (periplasm)
   H+ [periplasm] + Beta-Alanine [periplasm] -> Beta-Alanine [cytosol] + H+ [cytosol]
   Genes: 222.273.peg.321

202. D-alanine transport in via proton symport (periplasm)
   H+ [periplasm] + D-Alanine [periplasm] -> H+ [cytosol] + D-Alanine [cytosol]
   Genes: 222.273.peg.321

203. L-galactonate transport via proton symport (periplasm)
   H+ [periplasm] + L-Galactonate [periplasm] -> H+ [cytosol] + L-Galactonate [cytosol]
   Genes: 222.273.peg.5494

204. Methanol reversible transport via diffusion (periplasm)
   Methanol [periplasm] <-> Methanol [cytosol]
   Genes: none (spontaneous)

205. Ethanol reversible transport via diffusion (periplasm)
   Ethanol [periplasm] <-> Ethanol [cytosol]
   Genes: none (spontaneous)

206. 2-Deoxy-D-glucose transport via PEP:Pyr PTS (periplasm)
   Phosphoenolpyruvate [cytosol] + 2 Deoxy D glucose [periplasm] -> 2 Deoxy D glucose 6 phosphate [cytosol] + Pyruvate [cytosol]
   Genes: 222.273.peg.2198

207. Arbutin transport via PEP:Pyr PTS (periplasm)
   Phosphoenolpyruvate [cytosol] + Arbutin [periplasm] -> Arbutin 6-phosphate [cytosol] + Pyruvate [cytosol]
   Genes: 222.273.peg.2198

208. Dimethyl sulfoxide transport via diffusion (periplasm)
   Dimethyl sulfoxide [periplasm] <-> Dimethyl sulfoxide [cytosol]
   Genes: none (spontaneous)

209. Pyridoxal import
   Pyridoxal [periplasm] -> Pyridoxal [cytosol]

210. Na+/ 2,3-Dioxo-L-gulonate symport (periplasm)
   Sodium [periplasm] + 2,3-Dioxo-L-gulonate [periplasm] -> 2,3-Dioxo-L-gulonate [cytosol] + Sodium [cytosol]
   Genes: 222.273.peg.2174 and 222.273.peg.2173

211. Chitobiose transport via PEP:Pyr PTS (periplasm)
   N,N'-diacetylchitobiose [periplasm] + Phosphoenolpyruvate [cytosol] -> Diacetylchitobiose-6-phosphate [cytosol] + Pyruvate [cytosol]
   Genes: 222.273.peg.2198 and 222.273.peg.5120

212. F- efflux transport
   Fluoride [cytosol] -> Fluoride [periplasm]
   Genes: 222.273.peg.2156

213. Quinate transport (periplasm)
   Quinate [periplasm] <-> Quinate [cytosol]

214. Sn-Glycerol 2-phosphate transport via ABC system (periplasm)
   ATP [cytosol] + Glycerol 2-phosphate [periplasm] + H2O [cytosol] -> H+ [cytosol] + ADP [cytosol] + Phosphate [cytosol] + Glycerol 2-phosphate [cytosol]
   Genes: 222.273.peg.3154 and 222.273.peg.3157 and 222.273.peg.3156 and 222.273.peg.3155

215. Cystine efflux transport
   L Cystine [cytosol] -> L Cystine [periplasm]
   Genes: 222.273.peg.1436

216. Transport of poly-?-1,6-N-acetyl-D-glucosamine (poly-?-1,6-N-acetyl-D-glucosamine synthase)
   Poly-?-1,6-N-acetyl-D-glucosamine [cytosol] -> Poly-?-1,6-N-acetyl-D-glucosamine [periplasm]
   Genes: 222.273.peg.2270

217. Autoinducer-2 ABC transporter
   (2R,4S)-2-methyl-2,3,3,4-tetrahydroxytetrahydrofuran [periplasm] + ATP [cytosol] + H2O [cytosol] -> H+ [cytosol] + (2R,4S)-2-methyl-2,3,3,4-tetrahydroxytetrahydrofuran [cytosol] + ADP [cytosol] + Phosphate [cytosol]
   Genes: 222.273.peg.4667

218. 4-hydroxybenzoate transport out via antiporter
   H+ [periplasm] + 4-Hydroxybenzoate [cytosol] -> H+ [cytosol] + 4-Hydroxybenzoate [periplasm]
   Genes: 222.273.peg.3360

219. Guanosine transport out via proton antiport (periplasm)
   H+ [periplasm] + Guanosine [cytosol] -> H+ [cytosol] + Guanosine [periplasm]
   Genes: 222.273.peg.2456

220. L-isoleucine reversible transport via proton symport (periplasm)
   H+ [periplasm] + L-Isoleucine [periplasm] -> H+ [cytosol] + L-Isoleucine [cytosol]

221. 1-O-methyl-Beta-D-glucuronate transport via proton symport (periplasm)
   H+ [periplasm] + 1-O-methyl-Beta-D-glucuronate [periplasm] -> 1-O-methyl-Beta-D-glucuronate [cytosol] + H+ [cytosol]

222. Copper transport out via permease (no H+)
   Cu+ [cytosol] -> Cu+ [periplasm]
   Genes: 222.273.peg.2504 or 222.273.peg.4716 or 222.273.peg.205 or 222.273.peg.4716 or 222.273.peg.4438 or 222.273.peg.2963 or 222.273.peg.2963

223. Uric acid transporter
   H+ [periplasm] + Urate [periplasm] -> H+ [cytosol] + Urate [cytosol]
   Genes: 222.273.peg.4775 or 222.273.peg.5504

224. Methylpshophonic acid abc transporter
   Methylphosphonic acid [periplasm] + ATP [cytosol] + H2O [cytosol] -> H+ [cytosol] + Methylphosphonic acid [cytosol] + ADP [cytosol] + Phosphate [cytosol]
   Genes: 222.273.peg.4881 and 222.273.peg.4884 and (222.273.peg.4882 or 222.273.peg.4883)

225. L-valine reversible transport via proton symport (periplasm)
   L-Valine [periplasm] + H+ [periplasm] -> H+ [cytosol] + L-Valine [cytosol]

226. (S)-Propane-1,2-diol facilitated transport (periplasm)
   (S)-Propane-1,2-diol [periplasm] <-> (S)-Propane-1,2-diol [cytosol]

227. Fumarate transport via proton symport (3 H) (periplasm)
   Fumarate [periplasm] + 3 H+ [periplasm] -> 3 H+ [cytosol] + Fumarate [cytosol]

228. L-threonine transport via ABC system (periplasm)
   ATP [cytosol] + L-Threonine [periplasm] + H2O [cytosol] -> L-Threonine [cytosol] + H+ [cytosol] + ADP [cytosol] + Phosphate [cytosol]
   Genes: (222.273.peg.1727 or 222.273.peg.3146 or 222.273.peg.3147 or 222.273.peg.3240 or 222.273.peg.3962 or 222.273.peg.5582 or 222.273.peg.5619) and (222.273.peg.3148 or 222.273.peg.3241 or 222.273.peg.3963 or 222.273.peg.4684 or 222.273.peg.5581 or 222.273.peg.5618) and (222.273.peg.3149 or 222.273.peg.3964 or 222.273.peg.5580) and (222.273.peg.3150 or 222.273.peg.3965 or 222.273.peg.5579) and (222.273.peg.3151 or 222.273.peg.3163)

229. L-threonine efflux transport via proton antiport (periplasm)
   L-Threonine [cytosol] + H+ [periplasm] -> H+ [cytosol] + L-Threonine [periplasm]
   Genes: 222.273.peg.5649

230. L-threonine  via sodium symport (periplasm)
   Sodium [periplasm] + L-Threonine [periplasm] -> L-Threonine [cytosol] + Sodium [cytosol]
   Genes: 222.273.peg.3032

231. L-threonine reversible transport via proton symport (periplasm)
   H+ [periplasm] + L-Threonine [periplasm] -> L-Threonine [cytosol] + H+ [cytosol]
   Genes: 222.273.peg.2464 or 222.273.peg.2640

232. L-tryptophan reversible transport via proton symport (periplasm)
   H+ [periplasm] + L-Tryptophan [periplasm] <-> H+ [cytosol] + L-Tryptophan [cytosol]
   Genes: 222.273.peg.321

233. L-tryptophan transport out (periplasm)
   L-Tryptophan [cytosol] -> L-Tryptophan [periplasm]
   Genes: 222.273.peg.1797

234. L-tyrosine reversible transport via proton symport (periplasm)
   L-Tyrosine [periplasm] + H+ [periplasm] <-> H+ [cytosol] + L-Tyrosine [cytosol]
   Genes: 222.273.peg.321

235. L-tyrosine transport out (periplasm)
   L-Tyrosine [cytosol] -> L-Tyrosine [periplasm]
   Genes: 222.273.peg.1797

236. L-arginine transport via ABC system (periplasm), EC 3.6.3.21
   ATP [cytosol] + H2O [cytosol] + L-Arginine [periplasm] -> H+ [cytosol] + L-Arginine [cytosol] + ADP [cytosol] + Phosphate [cytosol]
   Genes: (222.273.peg.2690 and 222.273.peg.5057 and 222.273.peg.5056) or (222.273.peg.3943 and 222.273.peg.5057 and 222.273.peg.2876 and 222.273.peg.2690 and 222.273.peg.2877)

237. Arginine/agmatine antiport (periplasm)
   Agmatine [cytosol] + L-Arginine [periplasm] <-> L-Arginine [cytosol] + Agmatine [periplasm]
   Genes: 222.273.peg.1013

238. L-arginine transport out via proton antiport (cytoplasm to periplasm)
   L-Arginine [cytosol] + H+ [periplasm] -> H+ [cytosol] + L-Arginine [periplasm]
   Genes: 222.273.peg.4754 or 222.273.peg.5785

239. Choline transport via ABC system (periplasm)
   ATP [cytosol] + Choline [periplasm] + H2O [cytosol] -> H+ [cytosol] + Choline [cytosol] + ADP [cytosol] + Phosphate [cytosol]
   Genes: 222.273.peg.4676 and 222.273.peg.4675 and 222.273.peg.4674

240. Choline transport via proton antiport (periplasm)
   H+ [periplasm] + Choline [cytosol] -> H+ [cytosol] + Choline [periplasm]
   Genes: 222.273.peg.1187

241. Choline transport via proton symport (periplasm)
   H+ [periplasm] + Choline [periplasm] -> H+ [cytosol] + Choline [cytosol]
   Genes: 222.273.peg.1299

242. L-cysteine uptake via ABC system (periplasm), EC 3.6.3.21
   ATP [cytosol] + L-Cysteine [periplasm] + H2O [cytosol] -> H+ [cytosol] + ADP [cytosol] + Phosphate [cytosol] + L-Cysteine [cytosol]
   Genes: 222.273.peg.2094 and 222.273.peg.5056 and 222.273.peg.5057

243. L-cysteine export via ABC system (cytoplasm to periplasm), EC 3.6.3.21
   L-Cysteine [cytosol] + ATP [cytosol] + H2O [cytosol] -> H+ [cytosol] + ADP [cytosol] + Phosphate [cytosol] + L-Cysteine [periplasm]
   Genes: 222.273.peg.2449 and 222.273.peg.5734

244. L-cysteine export via facilitated transport
   L-Cysteine [cytosol] -> L-Cysteine [periplasm]
   Genes: 222.273.peg.17 or 222.273.peg.5785 or 222.273.peg.114 or 222.273.peg.133 or 222.273.peg.162 or 222.273.peg.828 or 222.273.peg.2331 or 222.273.peg.2994 or 222.273.peg.4137 or 222.273.peg.4526 or 222.273.peg.5646 or 222.273.peg.5705 or 222.273.peg.5706

245. Formate transport via diffusion (cytoplasm to periplasm)
   Formate [cytosol] -> Formate [periplasm]

246. Formate transport via proton symport (uptake only, periplasm)
   H+ [periplasm] + Formate [periplasm] -> H+ [cytosol] + Formate [cytosol]
   Genes: 222.273.peg.4980

247. L-carnitine/D-carnitine antiporter (periplasm)
   L-Carnitine [periplasm] + D-Carnitine [cytosol] -> D-Carnitine [periplasm] + L-Carnitine [cytosol]
   Genes: 222.273.peg.1299

248. D-carnitine outward transport (H+ antiport)
   H+ [periplasm] + D-Carnitine [periplasm] <-> H+ [cytosol] + D-Carnitine [cytosol]
   Genes: 222.273.peg.4756

249. L-leucine transport via ABC system (periplasm)
   ATP [cytosol] + H2O [cytosol] + L-Leucine [periplasm] -> H+ [cytosol] + ADP [cytosol] + Phosphate [cytosol] + L-Leucine [cytosol]
   Genes: (222.273.peg.1727 or 222.273.peg.3146 or 222.273.peg.3147 or 222.273.peg.3240 or 222.273.peg.3962 or 222.273.peg.5582 or 222.273.peg.5619) and (222.273.peg.3148 or 222.273.peg.3241 or 222.273.peg.3963 or 222.273.peg.4684 or 222.273.peg.5581 or 222.273.peg.5618) and (222.273.peg.3149 or 222.273.peg.3964 or 222.273.peg.5580) and (222.273.peg.3150 or 222.273.peg.3965 or 222.273.peg.5579) and (222.273.peg.3151 or 222.273.peg.3163)

250. L-leucine transport out via proton antiport (periplasm)
   H+ [periplasm] + L-Leucine [cytosol] -> H+ [cytosol] + L-Leucine [periplasm]
   Genes: 222.273.peg.4526

251. L-methionine transport via ABC system (periplasm)
   ATP [cytosol] + L-Methionine [periplasm] + H2O [cytosol] -> H+ [cytosol] + ADP [cytosol] + L-Methionine [cytosol] + Phosphate [cytosol]
   Genes: ((222.273.peg.359 or 222.273.peg.367 or 222.273.peg.921 or 222.273.peg.3130 or 222.273.peg.4113 or 222.273.peg.5639 or 222.273.peg.5762) and (222.273.peg.365 or 222.273.peg.918 or 222.273.peg.919)) or 222.273.peg.366 or 222.273.peg.920 or 222.273.peg.4112

252. L-methionine tranport out via proton antiport (periplasm)
   H+ [periplasm] + L-Methionine [cytosol] -> H+ [cytosol] + L-Methionine [periplasm]
   Genes: 222.273.peg.4526

253. L-serine via sodium symport (periplasm)
   Sodium [periplasm] + L-Serine [periplasm] -> L-Serine [cytosol] + Sodium [cytosol]

254. L-serine export via facilitated transport
   L-Serine [cytosol] -> L-Serine [periplasm]
   Genes: 222.273.peg.17

255. L-serine reversible transport via proton symport (periplasm)
   H+ [periplasm] + L-Serine [periplasm] -> H+ [cytosol] + L-Serine [cytosol]

256. Inosine transport in via proton symport (periplasm)
   H+ [periplasm] + Inosine [periplasm] -> H+ [cytosol] + Inosine [cytosol]
   Genes: 222.273.peg.54 and 222.273.peg.57

257. Inosine transport out via proton antiport (perisplasm)
   H+ [periplasm] + Inosine [cytosol] -> H+ [cytosol] + Inosine [periplasm]
   Genes: 222.273.peg.2456

258. Glycine betaine transport via ABC system (periplasm)
   ATP [cytosol] + H2O [cytosol] + Glycine betaine [periplasm] -> H+ [cytosol] + Glycine betaine [cytosol] + ADP [cytosol] + Phosphate [cytosol]
   Genes: 222.273.peg.4675

259. Glycine betaine transport via proton antiport (periplasm)
   Glycine betaine [cytosol] + H+ [periplasm] -> H+ [cytosol] + Glycine betaine [periplasm]
   Genes: 222.273.peg.4675

260. Glycine betaine transport via proton symport (periplasm)
   H+ [periplasm] + Glycine betaine [periplasm] -> H+ [cytosol] + Glycine betaine [cytosol]
   Genes: (222.273.peg.2911 and 222.273.peg.4756) or 222.273.peg.1299

261. L-lysine transport via ABC system (periplasm), EC 3.6.3.21
   ATP [cytosol] + H2O [cytosol] + L-Lysine [periplasm] -> H+ [cytosol] + ADP [cytosol] + Phosphate [cytosol] + L-Lysine [cytosol]
   Genes: 222.273.peg.3943 and 222.273.peg.5057 and 222.273.peg.5056

262. L-lysine transport out via proton antiport (cytoplasm to periplasm)
   H+ [periplasm] + L-Lysine [cytosol] -> H+ [cytosol] + L-Lysine [periplasm]
   Genes: 222.273.peg.4754 or 222.273.peg.5785 or 222.273.peg.114 or 222.273.peg.133 or 222.273.peg.162 or 222.273.peg.828 or 222.273.peg.2331 or 222.273.peg.2994 or 222.273.peg.4137 or 222.273.peg.4526 or 222.273.peg.5646 or 222.273.peg.5705 or 222.273.peg.5706

263. L-lysine transport in via proton symport (periplasm)
   H+ [periplasm] + L-Lysine [periplasm] -> H+ [cytosol] + L-Lysine [cytosol]
   Genes: 222.273.peg.3212 or 222.273.peg.3369

264. Spermidine transport via ABC system (periplasm), EC 3.6.3.31
   ATP [cytosol] + Spermidine [periplasm] + H2O [cytosol] -> H+ [cytosol] + ADP [cytosol] + Phosphate [cytosol] + Spermidine [cytosol]
   Genes: (222.273.peg.1921 and 222.273.peg.1924 and 222.273.peg.4728 and 222.273.peg.1923) or 222.273.peg.4729

265. Spermidine transport out via proton antiport (periplasm)
   H+ [periplasm] + Spermidine [cytosol] -> H+ [cytosol] + Spermidine [periplasm]
   Genes: 222.273.peg.1187

266. Manganese (Mn+2) transport in via proton symport (periplasm)
   H+ [periplasm] + Manganese [periplasm] -> H+ [cytosol] + Manganese [cytosol]
   Genes: 222.273.peg.3951

267. Manganese transport in via permease (no H+)
   Manganese [cytosol] -> Manganese [periplasm]
   Genes: 222.273.peg.4493

268. Uracil transport in via proton symport (periplasm)
   H+ [periplasm] + Uracil [periplasm] -> H+ [cytosol] + Uracil [cytosol]
   Genes: 222.273.peg.4775 or 222.273.peg.4775

269. Uracil export via facillitated diffusion (periplasm)
   Uracil [cytosol] -> Uracil [periplasm]

270. Reduced glutathione via ABC system (periplasm)
   ATP [cytosol] + H2O [cytosol] + Reduced glutathione [periplasm] -> H+ [cytosol] + Reduced glutathione [cytosol] + ADP [cytosol] + Phosphate [cytosol]
   Genes: 222.273.peg.1453 and 222.273.peg.1452 and (222.273.peg.1448 or 222.273.peg.1449 or 222.273.peg.1450 or 222.273.peg.2533) and 222.273.peg.1451

271. Glutathione export via ABC system (cytoplasm to periplasm)
   Reduced glutathione [cytosol] + ATP [cytosol] + H2O [cytosol] -> H+ [cytosol] + ADP [cytosol] + Phosphate [cytosol] + Reduced glutathione [periplasm]
   Genes: 222.273.peg.5733 and (222.273.peg.5734 or 222.273.peg.5735)

272. L-phenylalanine reversible transport via proton symport (periplasm)
   H+ [periplasm] + L-Phenylalanine [periplasm] <-> H+ [cytosol] + L-Phenylalanine [cytosol]
   Genes: 222.273.peg.321

273. L-phenylalanine transport out (periplasm)
   L-Phenylalanine [cytosol] -> L-Phenylalanine [periplasm]
   Genes: 222.273.peg.1797

274. Glycine transport in via proton symport (periplasm)
   H+ [periplasm] + Glycine [periplasm] -> H+ [cytosol] + Glycine [cytosol]
   Genes: 222.273.peg.1299 or 222.273.peg.321

275. Glycine transport via facillitated diffusion
   Glycine [cytosol] <-> Glycine [periplasm]
   Genes: 222.273.peg.3899

Subsystem: Transport, Inner Membrane